1496.897 (emmamglass/PATHGENN): fatty acid beta-oxidation II (peroxisome)
Organism: Clostridioides difficile
3 reactions and 6 genes.
The model file names no subsystems; reactions are grouped by the subsystem or pathway that their identifiers have in BiGG, VMH, KEGG or MetaCyc, so a group may be only a fragment of its pathway.
Gene identifiers with a prefix, such as psyt:DSAG12_01122, appear to be sequence matches in KEGG and can belong to other species.

1. Acyl-Coa Oxidase, EC 1.3.3.6
   Myristoyl-CoA + O2 => (2E)-Tetradecenoyl-CoA + H2O2  (cytosol)
   Genes: psyt:DSAG12_01122

2. Acyl-Coa Oxidase, EC 1.3.3.6
   Palmitoyl-CoA + O2 => (2E)-Hexadecenoyl-CoA + H2O2  (cytosol)
   Genes: psyt:DSAG12_01122

3. Acyl-Coa Oxidase, EC 1.3.3.6
   Hexanoyl-CoA + O2 => (2E)-Hexenoyl-CoA + H2O2  (cytosol)
   Genes: psyt:DSAG12_01122 or acac:EYQ97_00785 or cdf:CD630_10540 or nth:Nther_1881 or ctc:CTC_01387 or fnu:FN1424